Heme synthesis in Staphylococcus aureus M0489
Subsystem of AGORA2 Staphylococcus aureus M0489, a genome-scale metabolic model of Staphylococcus aureus M0489, version 2.01. It holds 10 reactions and 10 genes.

- L-Glutamate 1-semialdehyde <-> 5-Amino-4-oxopentanoate in the cytosol. glutamate-1-semialdehyde aminotransferase (EC 5.4.3.8), encoded by U1A_RS17835 or U1A_RS16725.
- 2 5-Amino-4-oxopentanoate -> 2 H2O + H+ + Porphobilinogen in the cytosol. Porphobilinogen Synthase (EC 4.2.1.24), encoded by U1A_RS16730.
- H2O + 4 Porphobilinogen -> Hydroxymethylbilane + 4 Ammonium in the cytosol. Hydroxymethylbilane Synthase (EC 2.5.1.61, 4.3.1.8), encoded by U1A_RS16740.
- Hydroxymethylbilane -> H2O + Uroporphyrinogen III in the cytosol. Uroporphyrinogen-Iii Synthase (EC 4.2.1.75), encoded by U1A_RS16735.
- 4 H+ + Uroporphyrinogen III -> 4 CO2 + Coproporphyrinogen III in the cytosol. Uroporphyrinogen Decarboxylase (Uroporphyrinogen Iii) (EC 4.1.1.37), encoded by U1A_RS17555.
- Coproporphyrinogen III + 2 H+ + O2 -> 2 CO2 + 2 H2O + Protoporphyrinogen IX in the cytosol. Coproporphyrinogen Oxidase (O2 Required) (EC 1.3.3.3), encoded by U1A_RS16325.
- 3 O2 + 2 Protoporphyrinogen IX -> 6 H2O + 2 Protoporphyrin in the cytosol. protoporphyrin hydrolase (EC 1.3.3.4), encoded by U1A_RS17545.
- Fe2+ + Protoporphyrin -> 2 H+ + Protoheme in the cytosol. Ferrochelatase, Cytosol, encoded by U1A_RS17550.
- Farnesyl diphosphate + H2O + Protoheme -> Heme O + Diphosphate in the cytosol. Heme O synthase (EC 2.5.1.-), encoded by U1A_RS13435.
- UroporphyrinogenI + 4 H+ -> 4 CO2 + Coproporphyrinogen I in the cytosol. uroporphyrinogen decarboxylase (uroporphyrinogen I) (EC 4.1.1.37), encoded by U1A_RS17555.